One subsystem of AGORA2 Clostridium perfringens B str ATCC 3626, a genome-scale metabolic model of Clostridium perfringens B str ATCC 3626, version 2.01: 3 reactions and 5 genes.

1. NG,NG-Dimethyl-L-arginine dimethylamidohydrolase, EC 3.5.3.18
   NG,NG-Dimethyl-L-arginine + H2O <-> L-citrulline + Dimethylamine  (cytosol)
   Genes: AC1_RS09085
   MetaNetX MNXR7023

2. triphosphoribosyl-dephospho-CoA synthase
   ATP + Dephospho-CoA + H+ <-> Adenine + 2-(5-triphosphoribosyl)-3-dephospho-CoA  (cytosol)
   Genes: AC1_RS10810 or upp [WP_003452430.1] or AC1_RS07435

3. Peptide-methionine thioredoxin-disulfide S-oxidoreductase
   H2O + Peptide-L-methionine + Oxidized thioredoxin <-> Peptide-L-methionine (R)-S-oxide + Reduced thioredoxin  (cytosol)
   Genes: AC1_RS03540
   MetaNetX MNXR85179

Genes: AC1_RS09085, AC1_RS10810, upp, AC1_RS07435, AC1_RS03540

Subsystem: Others